A KEGG organism pathway
Organism: Miniopterus natalensis (Natal long-fingered bat) (Eukaryotes > Animals > Mammals > Chiroptera)
Genes are placed on KEGG's reference pathway by orthology. The organism may not use every step.

[Reactions]
  Sulfate => Adenylyl sulfate. ATP + Sulfate <=> Diphosphate + Adenylyl sulfate (R00529, EC 2.7.7.4). Catalysed by 3'-phosphoadenosine 5'-phosphosulfate synthase: PAPSS1 (107538293), PAPSS2 (107543353).
  Adenylyl sulfate => 3'-Phosphoadenylyl sulfate. ATP + Adenylyl sulfate <=> ADP + 3'-Phosphoadenylyl sulfate (R00509, EC 2.7.1.25). Catalysed by 3'-phosphoadenosine 5'-phosphosulfate synthase: PAPSS1, PAPSS2.

This pathway is Sulfur cycle - Miniopterus natalensis (Natal long-fingered bat).
KEGG pathway mna01320
Class: Pathway map
